Pathway: Microbial metabolism in diverse environments - Mycobacterium avium 104 (part 2 of 3)
KEGG pathway mav01120
Organism: Mycobacterium avium 104 (Prokaryotes > Bacteria > Actinomycetota > Mycobacterium)
The steps and any description are KEGG's general ones. This genome's genes are matched to them by orthology.

Further reactions:
Coenzyme F420-0 <=> Coenzyme F420-1. Coenzyme F420-0 + GTP + L-Glutamate <=> Coenzyme F420-1 + GDP + Orthophosphate (R09399, EC 6.3.2.31). Catalysed by dehydro coenzyme F420 reductase / coenzyme F420-0:L-glutamate ligase / coenzyme F420-1:gamma-L-glutamate ligase: MAV_4225.
Coenzyme F420-1 <=> Coenzyme F420. Coenzyme F420-1 + GTP + L-Glutamate <=> Coenzyme F420 + GDP + Orthophosphate (R09400, EC 6.3.2.34). Catalysed by dehydro coenzyme F420 reductase / coenzyme F420-0:L-glutamate ligase / coenzyme F420-1:gamma-L-glutamate ligase: MAV_4225.
(2R)-3-Sulfolactate <=> 3-Sulfopyruvate. (2R)-3-Sulfolactate + NAD+ <=> 3-Sulfopyruvate + NADH + H+ (R07136, EC 1.1.1.37). Catalysed by malate dehydrogenase: MAV_1380.
L-Aspartate <=> 4-Phospho-L-aspartate. ATP + L-Aspartate <=> ADP + 4-Phospho-L-aspartate (R00480, EC 2.7.2.4). Catalysed by aspartate kinase: MAV_0393.
4-Phospho-L-aspartate <=> L-Aspartate 4-semialdehyde. L-Aspartate 4-semialdehyde + Orthophosphate + NADP+ <=> 4-Phospho-L-aspartate + NADPH + H+ (R02291, EC 1.2.1.11). Catalysed by aspartate-semialdehyde dehydrogenase: asd (MAV_0394).
Cyclohexane-1-carboxylate <=> Cyclohexane-1-carbonyl-CoA. Cyclohexane-1-carboxylate + CoA + ATP <=> Cyclohexane-1-carbonyl-CoA + AMP + Diphosphate (R05620, EC 6.2.1.-). Catalysed by cyclohexanecarboxylate-CoA ligase: MAV_1839, MAV_2571.
2-Hydroxycyclohexane-1-carbonyl-CoA <=> 2-Oxocyclohexane-1-carbonyl-CoA. 2-Hydroxycyclohexane-1-carbonyl-CoA + NAD+ <=> 2-Oxocyclohexane-1-carbonyl-CoA + NADH + H+ (R05582, EC 1.1.1.-). Catalysed by 2-hydroxycyclohexanecarboxyl-CoA dehydrogenase: MAV_0942, MAV_1395, MAV_3962, MAV_4766, MAV_5089.
3-Oxopropanoate <=> Acetyl-CoA. 3-Oxopropanoate + CoA + NAD+ <=> Acetyl-CoA + CO2 + NADH + H+ (R00705, EC 1.2.1.18, 1.2.1.27). Catalysed by malonate-semialdehyde dehydrogenase (acetylating) / methylmalonate-semialdehyde dehydrogenase: mmsA (MAV_2521), mmsA (MAV_4417).
3-Oxopropanoate <=> Acetyl-CoA. 3-Oxopropanoate + CoA + NADP+ <=> Acetyl-CoA + CO2 + NADPH + H+ (R00706, EC 1.2.1.18). Catalysed by malonate-semialdehyde dehydrogenase (acetylating) / methylmalonate-semialdehyde dehydrogenase: mmsA.
D-Fructose 6-phosphate <=> D-Fructose 1,6-bisphosphate. ATP + D-Fructose 6-phosphate <=> ADP + D-Fructose 1,6-bisphosphate (R00756, EC 2.7.1.11). Catalysed by ATP-dependent phosphofructokinase / diphosphate-dependent phosphofructokinase: MAV_3858.
Nitric oxide <=> Nitrous oxide. 2 Nitric oxide + 2 Ferrocytochrome c + 2 H+ <=> Nitrous oxide + 2 Ferricytochrome c + H2O (R00294, EC 1.7.2.5). Catalysed by nitric oxide reductase subunit B: MAV_4011.
Acetaldehyde <=> Acetate. Acetaldehyde + NAD+ + H2O <=> Acetate + NADH + H+ (R00710, EC 1.2.1.3). Catalysed by aldehyde dehydrogenase (NAD+): MAV_0713, MAV_0944, MAV_1275, MAV_1340, MAV_1643, MAV_1825, MAV_1922, MAV_1944, MAV_2564, MAV_2647, MAV_4946, MAV_5095, MAV_5147, MAV_5202.
Acetaldehyde <=> Acetate. Acetaldehyde + NADP+ + H2O <=> Acetate + NADPH + H+ (R00711, EC 1.2.1.-). Catalysed by aldehyde dehydrogenase: MAV_4691.
Glycolate <=> Glyoxylate. Glycolate + Oxygen <=> Glyoxylate + Hydrogen peroxide (R00475, EC 1.1.3.15). Catalysed by glycolate dehydrogenase FAD-linked subunit: MAV_1405.
Glycolate <=> Glyoxylate. Glycolate + Acceptor <=> Glyoxylate + Reduced acceptor (R00476, EC 1.1.99.14). Catalysed by glycolate dehydrogenase FAD-linked subunit: MAV_1405.
Succinate + 2-Hydroxy-2,4-pentadienoate <=> 2-Hydroxy-6-oxonona-2,4-diene-1,9-dioate. 2-Hydroxy-2,4-pentadienoate + Succinate <=> 2-Hydroxy-6-oxonona-2,4-diene-1,9-dioate + H2O (R02603, EC 3.7.1.14). Catalysed by 2-hydroxy-6-oxonona-2,4-dienedioate hydrolase: MAV_0877, MAV_0927.
(S)-Malate <=> Glyoxylate. (S)-Malate + CoA <=> Acetyl-CoA + H2O + Glyoxylate (R00472, EC 2.3.3.9). Catalysed by malate synthase: glcB (MAV_2880).
Pyruvate <=> Phosphoenolpyruvate. ATP + Pyruvate <=> ADP + Phosphoenolpyruvate (R00200, EC 2.7.1.40). Catalysed by pyruvate kinase: pyk (MAV_3170).
Enolpyruvoyl-2-diphospho-5'-guanosine + 7,8-Didemethyl-8-hydroxy-5-deazariboflavin <=> Dehydro coenzyme F420-0. Enolpyruvoyl-2-diphospho-5'-guanosine + 7,8-Didemethyl-8-hydroxy-5-deazariboflavin <=> GMP + Dehydro coenzyme F420-0 (R12648, EC 2.7.8.28). Catalysed by LPPG:FO 2-phospho-L-lactate transferase: cofD.
Dehydro coenzyme F420-0 <=> Coenzyme F420-0. Coenzyme F420-0 + FMN <=> Dehydro coenzyme F420-0 + Reduced FMN (R12720, EC 1.3.8.17). Catalysed by dehydro coenzyme F420 reductase / coenzyme F420-0:L-glutamate ligase / coenzyme F420-1:gamma-L-glutamate ligase: MAV_4225.
Pyruvate <=> Acetyl-CoA. Pyruvate + CoA + NAD+ <=> Acetyl-CoA + CO2 + NADH + H+ (R00209, EC 1.2.1.104). Catalysed by pyruvate dehydrogenase E1 component: MAV_2196; dihydrolipoyl dehydrogenase: lpdA (MAV_4687); pyruvate dehydrogenase E2 component (dihydrolipoyllysine-residue acetyltransferase): sucB (MAV_2273).
Pyruvate + Succinate semialdehyde <=> 2,4-Dihydroxyhept-2-enedioate. Succinate semialdehyde + Pyruvate <=> 2,4-Dihydroxyhept-2-enedioate (R01647, EC 4.1.2.52). Catalysed by 4-hydroxy-2-oxoheptanedioate aldolase: MAV_1907, MAV_2618, MAV_5121.
Succinate semialdehyde <=> Succinate. Succinate semialdehyde + NAD+ + H2O <=> Succinate + NADH + H+ (R00713, EC 1.2.1.16). Catalysed by succinate-semialdehyde dehydrogenase / glutarate-semialdehyde dehydrogenase: MAV_4936.
Succinate semialdehyde <=> Succinate. Succinate semialdehyde + NADP+ + H2O <=> Succinate + NADPH + H+ (R00714, EC 1.2.1.16, 1.2.1.79). Catalysed by succinate-semialdehyde dehydrogenase / glutarate-semialdehyde dehydrogenase: MAV_4936.
(S)-3-Hydroxybutanoyl-CoA <=> Acetoacetyl-CoA. (S)-3-Hydroxybutanoyl-CoA + NADP+ <=> Acetoacetyl-CoA + NADPH + H+ (R01976, EC 1.1.1.157). Catalysed by 3-hydroxybutyryl-CoA dehydrogenase: MAV_4681.
Oxaloacetate <=> Phosphoenolpyruvate. GTP + Oxaloacetate <=> GDP + Phosphoenolpyruvate + CO2 (R00431, EC 4.1.1.32). Catalysed by phosphoenolpyruvate carboxykinase (GTP): MAV_4963, MAV_5106.
Oxaloacetate <=> Phosphoenolpyruvate. ITP + Oxaloacetate <=> IDP + Phosphoenolpyruvate + CO2 (R00726, EC 4.1.1.32). Catalysed by phosphoenolpyruvate carboxykinase (GTP): MAV_4963, MAV_5106.
Adipyl-CoA <=> 5-Carboxy-2-pentenoyl-CoA. Adipyl-CoA + FAD <=> 5-Carboxy-2-pentenoyl-CoA + FADH2 (R06943, EC 1.3.99.-). Catalysed by acyl-CoA dehydrogenase: MAV_1571.
L-Glutamate <=> L-Glutamine. 2 L-Glutamate + NADP+ <=> L-Glutamine + 2-Oxoglutarate + NADPH + H+ (R00114, EC 1.4.1.13). Catalysed by glutamate synthase (NADPH) large chain: MAV_0166; glutamate synthase (NADPH) small chain: gltD.
L-Glutamate <=> 2-Oxoglutarate. L-Glutamate + NAD+ + H2O <=> 2-Oxoglutarate + Ammonia + NADH + H+ (R00243, EC 1.4.1.2). Catalysed by glutamate dehydrogenase: MAV_1696.
2-Oxoglutarate <=> Succinyl-CoA. 2-Oxoglutarate + CoA + NAD+ <=> Succinyl-CoA + CO2 + NADH + H+ (R08549, EC 1.2.1.105). Catalysed by dihydrolipoyl dehydrogenase: lpdA.
L-Glutamate <=> 4-Aminobutanoate. L-Glutamate <=> 4-Aminobutanoate + CO2 (R00261, EC 4.1.1.15). Catalysed by glutamate decarboxylase: MAV_4373.
4-Aminobutanoate <=> Succinate semialdehyde. 4-Aminobutanoate + 2-Oxoglutarate <=> Succinate semialdehyde + L-Glutamate (R01648, EC 2.6.1.19). Catalysed by 4-aminobutyrate aminotransferase / (S)-3-amino-2-methylpropionate transaminase / 5-aminovalerate transaminase: gabT.
L-Glutamyl-tRNA(Glu) <=> (S)-4-Amino-5-oxopentanoate. L-Glutamyl-tRNA(Glu) + NADPH + H+ <=> (S)-4-Amino-5-oxopentanoate + tRNA(Glu) + NADP+ (R04109, EC 1.2.1.70). Catalysed by glutamyl-tRNA reductase: hemA (MAV_4640).
(S)-4-Amino-5-oxopentanoate <=> 5-Aminolevulinate. 5-Aminolevulinate <=> (S)-4-Amino-5-oxopentanoate (R02272, EC 5.4.3.8). Catalysed by glutamate-1-semialdehyde 2,1-aminomutase: hemL (MAV_4621).
5-Aminolevulinate <=> Porphobilinogen. 2 5-Aminolevulinate <=> Porphobilinogen + 2 H2O (R00036, EC 4.2.1.24). Catalysed by porphobilinogen synthase: hemB (MAV_4637).
Porphobilinogen <=> Hydroxymethylbilane. 4 Porphobilinogen + H2O <=> Hydroxymethylbilane + 4 Ammonia (R00084, EC 2.5.1.61). Catalysed by hydroxymethylbilane synthase: hemC (MAV_4639).
Hydroxymethylbilane <=> Uroporphyrinogen III. Hydroxymethylbilane <=> Uroporphyrinogen III + H2O (R03165, EC 4.2.1.75). Catalysed by uroporphyrinogen-III synthase: MAV_4900; uroporphyrinogen III methyltransferase / synthase: hemD (MAV_4638).
Uroporphyrinogen III <=> Precorrin 2. 2 S-Adenosyl-L-methionine + Uroporphyrinogen III <=> 2 S-Adenosyl-L-homocysteine + Precorrin 2 (R03194, EC 2.1.1.107). Catalysed by uroporphyrin-III C-methyltransferase / precorrin-2 dehydrogenase / sirohydrochlorin ferrochelatase: cobA (MAV_3703); uroporphyrinogen III methyltransferase / synthase: hemD.
Precorrin 2 <=> Sirohydrochlorin. Precorrin 2 + NAD+ <=> Sirohydrochlorin + NADH + H+ (R03947, EC 1.3.1.76). Catalysed by uroporphyrin-III C-methyltransferase / precorrin-2 dehydrogenase / sirohydrochlorin ferrochelatase: cobA.
Isocitrate <=> Glyoxylate. Isocitrate <=> Succinate + Glyoxylate (R00479, EC 4.1.3.1). Catalysed by isocitrate/methylisocitrate lyase: aceA.
3-Phospho-D-glycerate <=> 3-Phosphonooxypyruvate. 3-Phospho-D-glycerate + NAD+ <=> 3-Phosphonooxypyruvate + NADH + H+ (R01513, EC 1.1.1.95). Catalysed by D-3-phosphoglycerate dehydrogenase / 2-oxoglutarate reductase: serA (MAV_3847), MAV_4438.
D-Fructose 6-phosphate <=> D-Erythrose 4-phosphate. D-Fructose 6-phosphate + Orthophosphate <=> Acetyl phosphate + D-Erythrose 4-phosphate + H2O (R00761, EC 4.1.2.22). Catalysed by xylulose-5-phosphate/fructose-6-phosphate phosphoketolase: xfp (MAV_2855).
D-Fructose 6-phosphate <=> D-Fructose 1,6-bisphosphate. Diphosphate + D-Fructose 6-phosphate <=> Orthophosphate + D-Fructose 1,6-bisphosphate (R00764, EC 2.7.1.90). Catalysed by ATP-dependent phosphofructokinase / diphosphate-dependent phosphofructokinase: MAV_3858.
D-Ribose 5-phosphate <=> 5-Phospho-alpha-D-ribose 1-diphosphate. ATP + D-Ribose 5-phosphate <=> AMP + 5-Phospho-alpha-D-ribose 1-diphosphate (R01049, EC 2.7.6.1). Catalysed by ribose-phosphate pyrophosphokinase: MAV_1156.
L-Serine <=> O-Acetyl-L-serine. L-Serine + Acetyl-CoA <=> O-Acetyl-L-serine + CoA (R00586, EC 2.3.1.30). Catalysed by serine O-acetyltransferase: cysE (MAV_2051).
Hydrogen sulfide + O-Acetyl-L-serine <=> Acetate + L-Cysteine. O-Acetyl-L-serine + Hydrogen sulfide <=> L-Cysteine + Acetate (R00897, EC 2.5.1.47). Catalysed by cysteine synthase: MAV_0444, cysK (MAV_2052).
L-Serine <=> 5,10-Methylenetetrahydromethanopterin. L-Serine + 5,6,7,8-Tetrahydromethanopterin <=> 5,10-Methylenetetrahydromethanopterin + Glycine + H2O (R09099, EC 2.1.2.1). Catalysed by glycine hydroxymethyltransferase: glyA.
2-Phospho-D-glycerate <=> 3-Phospho-D-glycerate (R01518, EC 5.4.2.11). Catalysed by 2,3-bisphosphoglycerate-dependent phosphoglycerate mutase: MAV_4662.
alpha-D-Glucose 6-phosphate <=> beta-D-Fructose 6-phosphate (R02740, EC 5.3.1.9). Catalysed by glucose-6-phosphate isomerase: pgi.
Homogentisate <=> 4-Maleylacetoacetate. Homogentisate + Oxygen <=> 4-Maleylacetoacetate (R02519, EC 1.13.11.5). Catalysed by homogentisate 1,2-dioxygenase: hmgA (MAV_4022).
3,4-Dihydroxybenzoate <=> 3-Carboxy-cis,cis-muconate. 3,4-Dihydroxybenzoate + Oxygen <=> 3-Carboxy-cis,cis-muconate (R01631, EC 1.13.11.3). Catalysed by protocatechuate 3,4-dioxygenase, alpha subunit: pcaG (MAV_3505); protocatechuate 3,4-dioxygenase, beta subunit: pcaH (MAV_3506).
Formate <=> CO2. Formate + NAD+ <=> H+ + CO2 + NADH (R00519, EC 1.17.1.9). Catalysed by formate dehydrogenase: MAV_4930; formate dehydrogenase major subunit: MAV_0421, MAV_0422; formate dehydrogenase iron-sulfur subunit: MAV_0423.
S-(Hydroxymethyl)glutathione <=> S-Formylglutathione. S-(Hydroxymethyl)glutathione + NAD+ <=> S-Formylglutathione + NADH + H+ (R06983, EC 1.1.1.284). Catalysed by S-(hydroxymethyl)glutathione dehydrogenase / alcohol dehydrogenase: MAV_0705.
D-Gluconic acid <=> 6-Phospho-D-gluconate. ATP + D-Gluconic acid <=> ADP + 6-Phospho-D-gluconate (R01737, EC 2.7.1.12). Catalysed by gluconokinase: aroK (MAV_2468).
L-Aspartate 4-semialdehyde <=> (2S,4S)-4-Hydroxy-2,3,4,5-tetrahydrodipicolinate. L-Aspartate 4-semialdehyde + Pyruvate <=> (2S,4S)-4-Hydroxy-2,3,4,5-tetrahydrodipicolinate + H2O (R10147, EC 4.3.3.7). Catalysed by 4-hydroxy-tetrahydrodipicolinate synthase: MAV_1588, MAV_3450, dapA (MAV_3644).
2-Oxohept-3-enedioate <=> 2,4-Dihydroxyhept-2-enedioate. 2-Oxohept-3-enedioate + H2O <=> 2,4-Dihydroxyhept-2-enedioate (R04132, EC 4.2.1.-). Catalysed by 2-oxo-hept-3-ene-1,7-dioate hydratase: hpaH (MAV_1906), hpaH (MAV_2617).
Pimeloyl-CoA <=> 6-Carboxyhex-2-enoyl-CoA. Pimeloyl-CoA + NAD+ <=> 6-Carboxyhex-2-enoyl-CoA + NADH + H+ (R05311, EC 1.3.1.62). Catalysed by pimeloyl-CoA dehydrogenase large subunit: MAV_1766; pimeloyl-CoA dehydrogenase small subunit: MAV_1765.
3-Hydroxypimeloyl-CoA <=> 3-Oxopimeloyl-CoA. 3-Hydroxypimeloyl-CoA + NAD+ <=> 3-Oxopimeloyl-CoA + NADH + H+ (R05305, EC 1.1.1.35). Catalysed by 3-hydroxyacyl-CoA dehydrogenase / enoyl-CoA hydratase / 3-hydroxybutyryl-CoA epimerase: MAV_0981, MAV_2701.
3-Oxopimeloyl-CoA <=> Glutaryl-CoA. 3-Oxopimeloyl-CoA + CoA <=> Glutaryl-CoA + Acetyl-CoA (R05586, EC 2.3.1.16). Catalysed by acetyl-CoA acyltransferase: MAV_0604, MAV_0615, MAV_1863, MAV_2127, MAV_5069, MAV_0909, MAV_1276, MAV_3681, MAV_4185.
Ammonia <=> L-Glutamine. ATP + L-Glutamate + Ammonia <=> ADP + Orthophosphate + L-Glutamine (R00253, EC 6.3.1.2). Catalysed by glutamine synthetase: glnA (MAV_2244), glnA (MAV_2267), glnA (MAV_2829), glnA (MAV_3718).
Acrylic acid <=> Acrylamide. Acrylic acid + Ammonia <=> Acrylamide + H2O (R05551, EC 3.5.1.4). Catalysed by amidase: MAV_0676, MAV_1414, MAV_2032.
3'-Phosphoadenylyl sulfate <=> Adenylyl sulfate. 3'-Phosphoadenylyl sulfate + H2O <=> Adenylyl sulfate + Orthophosphate (R00508, EC 3.1.3.7). Catalysed by 3'(2'), 5'-bisphosphate nucleotidase: MAV_2129, MAV_2360; bifunctional oligoribonuclease and PAP phosphatase NrnA: MAV_3691.
O-Succinyl-L-homoserine + Hydrogen sulfide <=> L-Homocysteine + Succinate (R01288, EC 2.5.1.48, 2.5.1.-). Catalysed by cystathionine gamma-synthase: MAV_1203; O-succinylhomoserine sulfhydrylase: metZ (MAV_4773).
Methanethiol <=> Dimethyl sulfide. S-Adenosyl-L-methionine + Methanethiol <=> S-Adenosyl-L-homocysteine + Dimethyl sulfide (R11546, EC 2.1.1.334). Catalysed by methanethiol S-methyltransferase: MAV_4200.
Thiosulfate <=> Sulfite. Thiosulfate + Cyanide ion <=> Sulfite + Thiocyanate (R01931, EC 2.8.1.1). Catalysed by thiosulfate/3-mercaptopyruvate sulfurtransferase: MAV_0756, MAV_2142, MAV_4253.
D-Glucose 1-phosphate <=> UDP-glucose. UTP + D-Glucose 1-phosphate <=> Diphosphate + UDP-glucose (R00289, EC 2.7.7.9). Catalysed by UTP--glucose-1-phosphate uridylyltransferase: MAV_1102.
UDP-glucose <=> UDP-glucuronate. UDP-glucose + H2O + 2 NAD+ <=> UDP-glucuronate + 2 NADH + 2 H+ (R00286, EC 1.1.1.22). Catalysed by UDPglucose 6-dehydrogenase: MAV_4092, MAV_4823.
O-Phospho-L-serine <=> L-Serine. O-Phospho-L-serine + H2O <=> L-Serine + Orthophosphate (R00582, EC 3.1.3.3). Catalysed by phosphoserine phosphatase: serB (MAV_3907).
Ethanol <=> Acetaldehyde. Ethanol + NADP+ <=> Acetaldehyde + NADPH + H+ (R00746, EC 1.1.1.2). Catalysed by alcohol dehydrogenase (NADP+): MAV_3911.
Ethanol <=> Acetaldehyde. Ethanol + NAD+ <=> Acetaldehyde + NADH + H+ (R00754, EC 1.1.1.1). Catalysed by alcohol dehydrogenase: MAV_5022; S-(hydroxymethyl)glutathione dehydrogenase / alcohol dehydrogenase: MAV_0705; alcohol dehydrogenase, propanol-preferring: MAV_2857.
D-Fructose 1-phosphate <=> Glycerone phosphate. D-Fructose 1-phosphate <=> Glycerone phosphate + D-Glyceraldehyde (R02568, EC 4.1.2.13). Catalysed by fructose-bisphosphate aldolase, class I: MAV_5271.
beta-D-Glucose <=> beta-D-Glucose 6-phosphate. ATP + beta-D-Glucose <=> ADP + beta-D-Glucose 6-phosphate (R01600, EC 2.7.1.2). Catalysed by glucokinase: MAV_4510.
beta-D-Glucose <=> beta-D-Glucose 6-phosphate. Polyphosphate + beta-D-Glucose <=> Polyphosphate + beta-D-Glucose 6-phosphate (R02187, EC 2.7.1.63). Catalysed by polyphosphate glucokinase: MAV_3594.
alpha-D-Glucose <=> alpha-D-Glucose 6-phosphate. ATP + alpha-D-Glucose <=> ADP + alpha-D-Glucose 6-phosphate (R01786, EC 2.7.1.2). Catalysed by glucokinase: MAV_4510.
alpha-D-Glucose <=> alpha-D-Glucose 6-phosphate. Polyphosphate + alpha-D-Glucose <=> Polyphosphate + alpha-D-Glucose 6-phosphate (R02189, EC 2.7.1.63). Catalysed by polyphosphate glucokinase: MAV_3594.
Butanal <=> Butanoyl-CoA. Butanal + CoA + NAD+ <=> Butanoyl-CoA + NADH + H+ (R01172, EC 1.2.1.10). Catalysed by acetaldehyde dehydrogenase: MAV_0626.
Benzoyl phosphate <=> Benzoate. Benzoyl phosphate + H2O <=> Benzoate + Orthophosphate (R01421, EC 3.6.1.7). Catalysed by acylphosphatase: MAV_3779.
Cholesterol <=> Cholest-4-en-3-one. Cholesterol + Oxygen <=> Cholest-4-en-3-one + Hydrogen peroxide (R01459, EC 1.1.3.6). Catalysed by cholesterol oxidase: MAV_4354.
Cholest-4-en-3-one <=> Delta4-Dafachronic acid. Cholest-4-en-3-one + 6 Reduced ferredoxin + 6 H+ + 3 Oxygen <=> Delta4-Dafachronic acid + 6 Oxidized ferredoxin + 4 H2O (R11357, EC 1.14.15.29). Catalysed by cholest-4-en-3-one 26-monooxygenase: MAV_0616, MAV_2811.
Delta4-Dafachronic acid <=> (25S)-3-Oxocholest-4-en-26-oyl-CoA. ATP + Delta4-Dafachronic acid + CoA <=> AMP + Diphosphate + (25S)-3-Oxocholest-4-en-26-oyl-CoA (R10770, EC 6.2.1.42). Catalysed by 3-oxocholest-4-en-26-oate---CoA ligase: MAV_0644, MAV_1592, MAV_1600.
(25S)-3-Oxocholest-4-en-26-oyl-CoA <=> 3-Oxocholest-4,24-dien-26-oyl-CoA. (25S)-3-Oxocholest-4-en-26-oyl-CoA + Acceptor <=> 3-Oxocholest-4,24-dien-26-oyl-CoA + Reduced acceptor (R13463, EC 1.3.99.-). Catalysed by 3-oxocholest-4-en-26-oyl-CoA dehydrogenase alpha subunit: MAV_0652, MAV_1338, MAV_3008; 3-oxocholest-4-en-26-oyl-CoA dehydrogenase beta subunit: MAV_0651, MAV_1336.
Cholest-4-en-3-one <=> (25R)-3-Oxocholest-4-en-26-oate. Cholest-4-en-3-one + 6 Reduced [2Fe-2S] ferredoxin + 3 Oxygen <=> (25R)-3-Oxocholest-4-en-26-oate + 6 Oxidized [2Fe-2S] ferredoxin + 4 H2O (R11361, EC 1.14.15.28). Catalysed by cholest-4-en-3-one 26-monooxygenase: MAV_0641.
(25R)-3-Oxocholest-4-en-26-oate <=> (25R)-3-Oxocholest-4-en-26-oyl-CoA. (25R)-3-Oxocholest-4-en-26-oate + ATP + CoA <=> (25R)-3-Oxocholest-4-en-26-oyl-CoA + AMP + Diphosphate (R13461, EC 6.2.1.42). Catalysed by 3-oxocholest-4-en-26-oate---CoA ligase: MAV_0644, MAV_1592, MAV_1600.
Pyridoxine <=> Pyridoxal. Pyridoxine + NADP+ <=> Pyridoxal + NADPH + H+ (R01708, EC 1.1.1.65). Catalysed by pyridoxine 4-dehydrogenase: MAV_0482, MAV_3494, MAV_4594.
Pyridoxamine <=> Pyridoxal. Pyridoxamine + H2O + Oxygen <=> Pyridoxal + Ammonia + Hydrogen peroxide (R01710, EC 1.4.3.5). Catalysed by pyridoxamine 5'-phosphate oxidase: pdxH (MAV_1017).
Pyridoxine <=> Pyridoxal. Pyridoxine + Oxygen <=> Pyridoxal + Hydrogen peroxide (R01711, EC 1.4.3.5). Catalysed by pyridoxamine 5'-phosphate oxidase: pdxH.
L-Homoserine <=> O-Phospho-L-homoserine. ATP + L-Homoserine <=> ADP + O-Phospho-L-homoserine (R01771, EC 2.7.1.39). Catalysed by homoserine kinase: thrB (MAV_1511).
O-Phospho-L-homoserine <=> L-Threonine. O-Phospho-L-homoserine + H2O <=> L-Threonine + Orthophosphate (R01466, EC 4.2.3.1). Catalysed by threonine synthase: thrC (MAV_1510).
L-Homoserine <=> L-Aspartate 4-semialdehyde. L-Homoserine + NAD+ <=> L-Aspartate 4-semialdehyde + NADH + H+ (R01773, EC 1.1.1.3). Catalysed by homoserine dehydrogenase: MAV_1509.
L-Homoserine <=> L-Aspartate 4-semialdehyde. L-Homoserine + NADP+ <=> L-Aspartate 4-semialdehyde + NADPH + H+ (R01775, EC 1.1.1.3). Catalysed by homoserine dehydrogenase: MAV_1509.
L-Homoserine <=> O-Succinyl-L-homoserine. Succinyl-CoA + L-Homoserine <=> CoA + O-Succinyl-L-homoserine (R01777, EC 2.3.1.46). Catalysed by homoserine O-acetyltransferase/O-succinyltransferase: metX (MAV_4316).
Androstenedione <=> Androsta-1,4-diene-3,17-dione. Androstenedione + Acceptor <=> Androsta-1,4-diene-3,17-dione + Reduced acceptor (R09884, EC 1.3.99.4). Catalysed by 3-oxosteroid 1-dehydrogenase: MAV_0624, MAV_0880, MAV_2953, MAV_3039, MAV_4249.
Androsta-1,4-diene-3,17-dione <=> 9alpha-Hydroxyandrosta-1,4-diene-3,17-dione. Androsta-1,4-diene-3,17-dione + 2 Reduced ferredoxin + 2 H+ + Oxygen <=> 9alpha-Hydroxyandrosta-1,4-diene-3,17-dione + 2 Oxidized ferredoxin + H2O (R09860, EC 1.14.15.30). Catalysed by 3-ketosteroid 9alpha-monooxygenase subunit A: MAV_0633, MAV_1603, MAV_1857, MAV_3037, MAV_3666; 3-ketosteroid 9alpha-monooxygenase subunit B: MAV_0590.
3-Hydroxy-9,10-secoandrosta-1,3,5(10)-triene-9,17-dione <=> 3,4-Dihydroxy-9,10-secoandrosta-1,3,5(10)-triene-9,17-dione. 3-Hydroxy-9,10-secoandrosta-1,3,5(10)-triene-9,17-dione + Reduced FMN + Oxygen <=> 3,4-Dihydroxy-9,10-secoandrosta-1,3,5(10)-triene-9,17-dione + FMN + H2O (R09819, EC 1.14.14.12). Catalysed by 3-hydroxy-9,10-secoandrosta-1,3,5(10)-triene-9,17-dione monooxygenase: MAV_0591, MAV_2166, MAV_3020.
3,4-Dihydroxy-9,10-secoandrosta-1,3,5(10)-triene-9,17-dione <=> 3-Hydroxy-5,9,17-trioxo-4,5:9,10-disecoandrosta-1(10),2-dien-4-oate. 3,4-Dihydroxy-9,10-secoandrosta-1,3,5(10)-triene-9,17-dione + Oxygen <=> 3-Hydroxy-5,9,17-trioxo-4,5:9,10-disecoandrosta-1(10),2-dien-4-oate (R04597, EC 1.13.11.25). Catalysed by 3,4-dihydroxy-9,10-secoandrosta-1,3,5(10)-triene-9,17-dione 4,5-dioxygenase: MAV_0593, MAV_3021.
Links 3-Hydroxy-5,9,17-trioxo-4,5:9,10-disecoandrosta-1(10),2-dien-4-oate and 3-[(3aS,4S,7aS)-7a-Methyl-1,5-dioxo-octahydro-1H-inden-4-yl]propanoate. 3-Hydroxy-5,9,17-trioxo-4,5:9,10-disecoandrosta-1(10),2-dien-4-oate + H2O <=> 3-[(3aS,4S,7aS)-7a-Methyl-1,5-dioxo-octahydro-1H-inden-4-yl]propanoate + (2Z,4Z)-2-Hydroxyhexa-2,4-dienoate (R09883, EC 3.7.1.17). Catalysed by 4,5:9,10-diseco-3-hydroxy-5,9,17-trioxoandrosta-1(10),2-diene-4-oate hydrolase: MAV_0592, MAV_2517.
3-[(3aS,4S,7aS)-7a-Methyl-1,5-dioxo-octahydro-1H-inden-4-yl]propanoate <=> 3-[(3aS,4S,7aS)-7a-Methyl-1,5-dioxo-octahydro-1H-inden-4-yl]propanoyl-CoA. ATP + 3-[(3aS,4S,7aS)-7a-Methyl-1,5-dioxo-octahydro-1H-inden-4-yl]propanoate + CoA <=> AMP + Diphosphate + 3-[(3aS,4S,7aS)-7a-Methyl-1,5-dioxo-octahydro-1H-inden-4-yl]propanoyl-CoA (R10769, EC 6.2.1.41). Catalysed by HIP---CoA ligase: fadD (MAV_0600), MAV_0971.
3-[(3aS,4S,7aS)-7a-Methyl-1,5-dioxo-octahydro-1H-inden-4-yl]propanoyl-CoA <=> 3-[(3aS,4S,5R,7aS)-5-Hydroxy-7a-methyl-1-oxooctahydro-1H-inden-4-yl]propanoyl-CoA (R13475, EC 1.1.-.-). Catalysed by hydroxylacyl dehydrogenase: MAV_0602.
Cyclohexanone <=> epsilon-Caprolactone. Cyclohexanone + Oxygen + NADPH + H+ <=> epsilon-Caprolactone + NADP+ + H2O (R02231, EC 1.14.13.22). Catalysed by cyclohexanone monooxygenase: MAV_5119, MAV_5206.
